Terpenoid backbone biosynthesis in Metallosphaera cuprina (strain Ar-4)
Subsystem of Path2Models BMID000000141312, a genome-scale metabolic model of Metallosphaera cuprina (strain Ar-4). It holds 13 reactions and 22 genes.
The model assigns no subsystems; reactions are grouped by the KEGG pathway of their KEGG reaction, so a group may be only a fragment of its pathway. Arrows are two-way because the pipeline did not curate directions.

1. acetyl-CoA:acetoacetyl-CoA C-acetyltransferase (thioester-hydrolysing, carboxymethyl-forming) (MNXR2982_i), EC 2.3.3.10, 4.1.3.5
   H(+) + CoA + (3S)-3-hydroxy-3-methylglutaryl-CoA(5-) ⇌ acetoacetyl-CoA(4-) + H2O + acetyl-CoA(4-)  (intracellular)
   Genes: MCUP_RS02985

2. Acetyl-CoA:acetyl-CoA C-acetyltransferase (MNXR341_i), EC 2.3.1.16, 2.3.1.9
   CoA + acetoacetyl-CoA(4-) ⇌ 2 acetyl-CoA(4-)  (intracellular)
   Genes: MCUP_RS06745 or MCUP_RS07930 or MCUP_RS07970 or MCUP_RS08485 or MCUP_RS08490

3. (R)-Mevalonate:NADP+ oxidoreductase (CoA acylating) (MNXR2981_i), EC 1.1.1.34
   2 H(+) + (3S)-3-hydroxy-3-methylglutaryl-CoA(5-) + 2 NADPH ⇌ CoA + (R)-mevalonate + 2 NADP(+)  (intracellular)
   Genes: hmgA or MetaCyc_GHTI_599_MONOMER

4. ATP:(R)-mevalonate 5-phosphotransferase (MNXR3507_i), EC 2.7.1.36
   H(+) + (R)-5-phosphonatomevalonate(3-) + ADP ⇌ ATP + (R)-mevalonate  (intracellular)
   Genes: mvk or MetaCyc_GHTI_648_MONOMER

5. (R)-Mevalonate:NAD+ oxidoreductase (CoA-acetylating) (MNXR14942_i), EC 1.1.1.88
   2 H(+) + 2 NADH(2-) + (3S)-3-hydroxy-3-methylglutaryl-CoA(5-) ⇌ CoA + (R)-mevalonate + 2 NAD(+)  (intracellular)
   Genes: hmgA or MetaCyc_GHTI_599_MONOMER

6. geranylgeranyl reductase (MNXR56321_i), EC 1.3.1.83
   H(+) + Geranylgeranyl diphosphate + 3 NADPH ⇌ 3 NADP(+) + Phytyl diphosphate  (intracellular)
   Genes: MetaCyc_GHTI_1423_MONOMER

7. Isopentenyl-diphosphate delta3-delta2-isomerase (MNXR55657_i), EC 5.3.3.2
   Dimethylallyl diphosphate ⇌ Isopentenyl diphosphate  (intracellular)
   Genes: fni or MetaCyc_GHTI_159_MONOMER

8. ATP:(R)-5-diphosphomevalonate carboxy-lyase (adding ATP; isopentenyl-diphosphate-forming) (MNXR55296_i), EC 4.1.1.33
   H(+) + CO(2) + ADP + Isopentenyl diphosphate + phosphate ⇌ ATP + (R)-Mevalonate-5-diphosphate  (intracellular)
   Genes: mvaD or MetaCyc_GHTI_680_MONOMER

9. ATP:(R)-5-phosphomevalonate phosphotransferase (MNXR55839_i), EC 2.7.4.2
   (R)-Mevalonate-5-diphosphate + ADP ⇌ H(+) + ATP + (R)-5-phosphonatomevalonate(3-)  (intracellular)
   Genes: MCUP_RS03385 or MetaCyc_GHTI_681_MONOMER

10. GPPSYN-RXN (MNXR55238_i), EC 2.5.1.1, 2.5.1.10, 2.5.1.29
   Dimethylallyl diphosphate + Isopentenyl diphosphate ⇌ Geranyl diphosphate + diphosphate(3-)  (intracellular)
   Genes: gds or MetaCyc_GHTI_201_MONOMER or MetaCyc_GHTI_202_MONOMER

11. Geranyl-diphosphate:isopentenyl-diphosphate geranyltrans-transferase (MNXR55607_i), EC 2.5.1.1, 2.5.1.10, 2.5.1.29
   Geranyl diphosphate + Isopentenyl diphosphate ⇌ diphosphate(3-) + Farnesyl diphosphate  (intracellular)
   Genes: gds or MetaCyc_GHTI_160_MONOMER or MetaCyc_GHTI_201_MONOMER or MetaCyc_GHTI_202_MONOMER

12. trans,trans-Farnesyl-diphosphate:isopentenyl-diphosphate farnesyltranstransferase (MNXR55435_i), EC 2.5.1.29
   Farnesyl diphosphate + Isopentenyl diphosphate ⇌ diphosphate(3-) + Geranylgeranyl diphosphate  (intracellular)
   Genes: gds

13. geranylgeranyl-diphosphate:isopentenyl-diphosphate cistransferase (adding 7 isopentenyl units) (MNXR57412_i), EC 2.5.1.89
   H(+) + Geranylgeranyl diphosphate + 7 Isopentenyl diphosphate ⇌ 7 diphosphate(3-) + tritrans,heptacis-undecaprenyl diphosphate  (intracellular)
   Genes: uppS